Generated by homology with MetaCyc database (JunGeng/Microbiota-D3): tetrahydrofolate biosynthesis
Organism: Haemophilus parainfluenzae ATCC 33392
3 reactions and 3 genes.

1. (2-amino-4-hydroxy-7,8-dihydropteridin-6-yl)methyl-diphosphate:4-aminobenzoate 2-amino-4-hydroxydihydropteridine-6-methenyltransferase;dihydropteroate synthase, EC 2.5.1.15
   (7,8-dihydropterin-6-yl)methyl diphosphate + 4-aminobenzoate → 7,8-dihydropteroate + diphosphate  (system)
   Genes: folP

2. dihydrofolate synthetase;folylpolyglutamate synthase, EC 6.3.2.12
   7,8-dihydropteroate + ATP + L-glutamate → ADP + 7,8-dihydrofolate monoglutamate + H+ + phosphate  (system)
   Genes: folC

3. dihydrofolate reductase, EC 1.5.1.3
   DIHYDROFOLATE-GLU-N + NADPH + H+ → NADP+ + H4PteGlun  (system)
   Genes: folA